Pyruvate metabolism in Escherichia coli ABU 83972
Subsystem of AGORA2 Escherichia coli ABU 83972, a genome-scale metabolic model of Escherichia coli ABU 83972, version 2.01. It holds 34 reactions and 81 genes.

reaction | equation | compartment | EC | gene rule | PMID
2HAGH: S-(2-Hydroxyacyl)glutathione hydrolase | H2O + S-(2-Hydroxyacyl)glutathione ⇌ 2-Hydroxy carboxylate + Reduced glutathione | cytosol | - | WP_001305312.1 | -
LGTHL: Lactoylglutathione Lyase | Reduced glutathione + methylglyoxal → (R)-S-lactoylglutathionate(1-) | cytosol | 4.4.1.5 | ECABU_RS09650 or WP_001237802.1 | -
GLYOX: Hydroxyacylglutathione Hydrolase | H2O + (R)-S-lactoylglutathionate(1-) → Reduced glutathione + H+ + D-lactate | cytosol | 3.1.2.6 | (WP_001052735.1 or ECABU_RS01150) or WP_001305312.1 | -
D_LACD: D-Lactate dehydrogenase irreversible | 2 Ferricytochrome c + D-lactate → 2 Ferrocytochrome C + 2 H+ + Pyruvate | cytosol | 1.1.2.4, 1.1.2.5 | ECABU_RS08310 or WP_000097371.1 or ECABU_RS12495 | -
ACHBS: 2-aceto-2-hydroxybutanoate synthase | 2-Oxobutanoate + H+ + Pyruvate → (S)-2-Aceto-2-hydroxybutanoate + CO2 | cytosol | 2.2.1.6 | WP_001315617.1 or WP_000168476.1 or WP_000751634.1 | -
LDH_D: D-Lactate Dehydrogenase | D-lactate + NAD+ ⇌ H+ + NADH + Pyruvate | cytosol | 1.1.1.28 | (WP_000097371.1 or ECABU_RS08310 or ECABU_RS12495) or (ECABU_RS12495 or WP_000097371.1 or ECABU_RS08310) | -
PFL: pyruvate formate lyase | CoA + Pyruvate → Acetyl-CoA + Formate | cytosol | 2.3.1.54 | (ECABU_RS22505 or ECABU_RS17815 or ECABU_RS04335) or (ECABU_RS04725 or ECABU_RS04340 or ECABU_RS22510) | -
ACALD: acetaldehyde dehydrogenase (acetylating) | Acetaldehyde + CoA + NAD+ ⇌ Acetyl-CoA + H+ + NADH | cytosol | 1.2.1.10 | ECABU_RS14005 or ECABU_RS07705 | -
ACCOACL: Acetyl-CoA:carbon-dioxide ligase (ADP-forming) | Acetyl-CoA + Carboxybiotin-carboxyl-carrier protein → Holocarboxylase (biotin covalent bound to Lys residue of apoC) + Malonyl-CoA | cytosol | 6.4.1.2 | ECABU_RS00995 and ECABU_RS13420 | -
POR4: Pyruvate-flavodoxin oxidoreductase (EC 1.2.7.-) | Acetyl-CoA + CO2 + Reduced ferredoxin ⇌ CoA + Oxidized ferredoxin + H+ + Pyruvate | cytosol | 1.2.7.1 | ECABU_RS08295 | -
POX: pyruvate oxidase | H2O + Pyruvate + Ubiquinone-8 → Acetate + CO2 + Ubiquinol-8 | cytosol | 1.2.2.2 | ECABU_RS04580 | -
ACKr: acetate kinase | Acetate + ATP ⇌ Acetyl phosphate + ADP | cytosol | 2.7.2.1 | (WP_000095707.1 or ECABU_RS17820 or ECABU_RS13325) or (ECABU_RS17820 or WP_001298325.1) | -
ACYP_2: acylphosphatase (2) | Acetyl phosphate + H2O → Acetate + H+ + phosphate | cytosol | 3.6.1.7 | ECABU_RS05035 | -
PPIACPT: Pyrophosphate:acetate phosphotransferase | Acetate + Diphosphate → Acetyl phosphate + phosphate | cytosol | - | ECABU_RS24240 or ECABU_RS21805 or WP_000855367.1 or WP_000428627.1 or WP_000037984.1 or WP_000661611.1 or ECABU_RS02115 or ECABU_RS02980 or WP_000240546.1 | -
PTAr: phosphotransacetylase | Acetyl-CoA + phosphate ⇌ Acetyl phosphate + CoA | cytosol | 2.3.1.8 | WP_000086709.1 or WP_000584522.1 or ECABU_RS13330 | -
PYROX: pyruvate oxidase | H+ + O2 + phosphate + Pyruvate → Acetyl phosphate + CO2 + Hydrogen peroxide | cytosol | 1.2.3.3 | WP_000815365.1 | -
FHL: Formate-hydrogen lyase | Formate + H+ → CO2 + Hydrogen | cytosol | 1.2.1.2, 1.12.1.2 | - | -
LDH_D2: D-lactate dehydrogenase | D-lactate + Ubiquinone-8 → Pyruvate + Ubiquinol-8 | cytosol | 1.1.2.4 | WP_000097371.1 or ECABU_RS08310 or ECABU_RS12495 | -
3SCITMCOAHL: L-Citramalyl-CoA hydro-lyase | (3S)-citramalyl-CoA(5-) ⇌ H2O + itaconyl-CoA(5-) | cytosol | - | ECABU_RS21050 | -
AACGLYDH: aldehyde dehydrogenase (aminoacetaldehyde, nad[c]) | Aminoacetaldehyde + H2O + NAD+ ⇌ Glycine + 2 H+ + NADH | cytosol | 1.2.1.3 | WP_000153502.1 or WP_000115965.1 or WP_000183973.1 or WP_001075707.1 | -
ACTNR: (R)-Acetoin racemase | (R)-Acetoin ⇌ (S)-Acetoin | cytosol | - | ECABU_RS19145 or WP_000816280.1 | -
AHGDH: (S)-alpha-hydroxyglutarate dehydrogenase | NAD+ + (S)-2-Hydroxyglutarate ⇌ 2-Oxoglutarate + H+ + NADH | cytosol | - | WP_001305290.1 | -
AKGS: 2-Oxogluterate synthase | CO2 + NADH + Succinyl-CoA → 2-Oxoglutarate + CoA + NAD+ | cytosol | 1.2.4.2, 1.8.1.4, 2.3.1.61 | (ECABU_RS23130 or ECABU_RS03825 or WP_001304713.1) or ECABU_RS23140 or (ECABU_RS23135 or ECABU_RS03830) | -
ALCD19: alcohol dehydrogenase (glycerol) | D-Glyceraldehyde + H+ + NADH ⇌ Glycerol + NAD+ | cytosol | 1.1.1.1 | ECABU_RS02125 or WP_000234746.1 or ECABU_RS22110 or ECABU_RS07705 or ECABU_RS24330 or ECABU_RS20295 or WP_000737369.1 or WP_001528388.1 or ECABU_RS03615 or ECABU_RS08705 | -
DHAPT: Dihydroxyacetone phosphotransferase | glycerone + Phosphoenolpyruvate → Dihydroxyacetone phosphate + Pyruvate | cytosol | 2.7.1.121 | (ECABU_RS07460 or ECABU_RS24980) or (ECABU_RS24980 or ECABU_RS07460) or (ECABU_RS24980 or ECABU_RS07460) or ECABU_RS07465 or (ECABU_RS07460 or ECABU_RS24980) or ECABU_RS07470 | -
MGSA: Methylglyoxal Synthase | Dihydroxyacetone phosphate → methylglyoxal + phosphate | cytosol | 4.2.3.3 | WP_001295939.1 or ECABU_RS05005 | -
LCADi: Lactaldehyde Dehydrogenase | H2O + (S)-lactaldehyde + NAD+ → 2 H+ + L-lactate + NADH | cytosol | 1.2.1.22 | ECABU_RS20285 or ECABU_RS08375 | -
LACL: S lactate acetaldehyde lyase formate forming | L-lactate → Acetaldehyde + Formate | cytosol | - | ECABU_RS25265 | -
L_LACD: L-Lactate dehydrogenase, irreversible | 2 Ferricytochrome c + L-lactate → 2 Ferrocytochrome C + 2 H+ + Pyruvate | cytosol | - | ECABU_RS20370 or ECABU_RS24500 | -
L_LACD2: L-Lactate dehydrogenase (ubiquinone) | L-lactate + Ubiquinone-8 → Pyruvate + Ubiquinol-8 | cytosol | 1.1.2.3 | ECABU_RS20370 or ECABU_RS24500 | -
L_LACD3: L-Lactate dehydrogenase (menaquinone) | L-lactate + Menaquinone 8 → Menaquinol 8 + Pyruvate | cytosol | 1.1.2.3 | ECABU_RS20370 or ECABU_RS24500 | -
LCAR2: Lactaldehyde reductase (glycolaldehyde) | glycolaldehyde + H+ + NADH ⇌ 1,2-Ethanediol + NAD+ | cytosol | - | WP_001350150.1 or ECABU_RS15515 | -
ME2: Malic Enzyme (NADP) | L-malate + NADP+ → CO2 + NADPH + Pyruvate | cytosol | 1.1.1.40 | WP_000342651.1 or ECABU_RS14045 | -
PPC: phosphoenolpyruvate carboxylase | CO2 + H2O + Phosphoenolpyruvate → H+ + Oxaloacetate + phosphate | cytosol | 4.1.1.31 | ECABU_RS22530 or WP_001005579.1 | -

Genes: WP_001305312.1, ECABU_RS21050, WP_000153502.1, WP_000115965.1, WP_000183973.1, WP_001075707.1, ECABU_RS14005, ECABU_RS07705, ECABU_RS00995, ECABU_RS13420, WP_001315617.1, WP_000168476.1, WP_000751634.1, WP_000095707.1, ECABU_RS17820, ECABU_RS13325, WP_001298325.1, ECABU_RS19145, WP_000816280.1, ECABU_RS05035, WP_001305290.1, ECABU_RS23130, ECABU_RS03825, WP_001304713.1, ECABU_RS23140, ECABU_RS23135, ECABU_RS03830, ECABU_RS02125, WP_000234746.1, ECABU_RS22110, ECABU_RS24330, ECABU_RS20295, WP_000737369.1, WP_001528388.1, ECABU_RS03615, ECABU_RS08705, ECABU_RS07460, ECABU_RS24980, ECABU_RS07465, ECABU_RS07470, ECABU_RS08310, WP_000097371.1, ECABU_RS12495, WP_001052735.1, ECABU_RS01150, ECABU_RS25265, ECABU_RS20285, ECABU_RS08375, WP_001350150.1, ECABU_RS15515, ECABU_RS09650, WP_001237802.1, ECABU_RS20370, ECABU_RS24500, WP_000342651.1, ECABU_RS14045, WP_001295939.1, ECABU_RS05005, ECABU_RS22505, ECABU_RS17815, ECABU_RS04335, ECABU_RS04725, ECABU_RS04340, ECABU_RS22510, ECABU_RS08295, ECABU_RS04580, ECABU_RS22530, WP_001005579.1, ECABU_RS24240, ECABU_RS21805, WP_000855367.1, WP_000428627.1, WP_000037984.1, WP_000661611.1, ECABU_RS02115, ECABU_RS02980, WP_000240546.1, WP_000086709.1, WP_000584522.1, ECABU_RS13330, WP_000815365.1